Isoquinoline alkaloid biosynthesis in Buchnera aphidicola str. Ak (Acyrthosiphon kondoi)
Subsystem of Path2Models BMID000000140633, a genome-scale metabolic model of Buchnera aphidicola str. Ak (Acyrthosiphon kondoi). It holds 2 reactions and 1 gene.
The model assigns no subsystems; reactions are grouped by the KEGG pathway of their KEGG reaction, so a group may be only a fragment of its pathway. Arrows are two-way because the pipeline did not curate directions.

reaction | equation | compartment | EC | gene rule | PMID
L-tyrosine:2-oxoglutarate aminotransferase | 2-oxoglutarate + L-tyrosine zwitterion <-> 3-(4-hydroxyphenyl)pyruvate + L-glutamate | intracellular | 2.6.1.1, 2.6.1.5, 2.6.1.57, 2.6.1.9 | BAKON_100 | -
L-Tyrosine:oxygen oxidoreductase (deaminating) | H(+) + H2O + dioxygen + L-tyrosine zwitterion <-> H(+) + NH4(+) + 3-(4-hydroxyphenyl)pyruvate + hydrogen peroxide | intracellular | 1.4.3.2 | BAKON_100 | -